Lactobacillus fermentum strain 103 (Tjmoutinho/Lactobacillus): Vitamin B6 metabolism
Organism: Limosilactobacillus fermentum
7 reactions and 5 genes.
The model file names no subsystems; reactions are grouped by the subsystem or pathway that their identifiers have in BiGG, VMH, KEGG or MetaCyc, so a group may be only a fragment of its pathway.

reaction | equation | compartment | EC | gene rule | PMID
D-erythrose 4-phosphate:NAD+ oxidoreductase | H2O + NAD + D-Erythrose4-phosphate -> NADH + 2 H+ + 4-Phosphoerythronate | cytosol | 1.2.1.72 | 1613_._167_._peg_._693 | -
ATP:pyridoxal 5'-phosphotransferase | ATP + Pyridoxal <-> ADP + Pyridoxal phosphate + H+ | cytosol | 2.7.1.35 | 1613_._167_._peg_._2020 or 1613_._167_._peg_._1301 | -
O-Phospho-4-hydroxy-L-threonine phospho-lyase (adding water) | H2O + 4-(Phosphonooxy)-threonine -> Phosphate + 4-Hydroxy-L-threonine | cytosol | 4.2.3.1 | 1613_._167_._peg_._1303 | -
ATP:pyridoxine 5'-phosphotransferase | ATP + Pyridoxol <-> ADP + H+ + Pyridoxine phosphate | cytosol | 2.7.1.-, 2.7.1.35 | 1613_._167_._peg_._2020 or 1613_._167_._peg_._1301 | -
ATP:pyridoxal 5'-phosphotransferase | ATP + PM <-> ADP + H+ + Pyridoxamine phosphate | cytosol | 2.7.1.35 | 1613_._167_._peg_._2020 or 1613_._167_._peg_._1301 | -
O-Phospho-4-hydroxy-L-threonine:2-oxoglutarate aminotransferase | 2-Oxoglutarate + 4-(Phosphonooxy)-threonine <-> L-Glutamate + 2-Oxo-3-hydroxy-4-phosphobutanoate | cytosol | 2.6.1.52 | 1613_._167_._peg_._723 | -
Pyridoxal 5-phosphate synthase | L-Glutamine + Glyceraldehyde3-phosphate + D-Ribulose5-phosphate -> 3 H2O + Phosphate + Pyridoxal phosphate + L-Glutamate + H+ | cytosol | - | - | -

Genes: 1613_._167_._peg_._693, 1613_._167_._peg_._2020, 1613_._167_._peg_._1301, 1613_._167_._peg_._1303, 1613_._167_._peg_._723